868 (emmaatlls/git_repository_emma): Arginine and proline metabolism
Organism: an organism or community that the file does not name
48 reactions and 34 genes.
The model file names no subsystems; reactions are grouped by the subsystem or pathway that their identifiers have in BiGG, VMH, KEGG or MetaCyc, so a group may be only a fragment of its pathway.

1. Acetylornithine deacetylase (ACODA), EC 3.5.1.14, 3.5.1.16
   N2-Acetyl-L-ornithine + H2O -> Acetate + Ornithine  (cytosol)
   Genes: NCJNGA_04633 or NCJNGA_04680 or NCJNGA_04914

2. Ornithine carbamoyltransferase (OCBT), EC 2.1.3.3
   Carbamoyl phosphate + Ornithine <-> L-Citrulline + H+ + Phosphate  (cytosol)
   Genes: NCJNGA_03971

3. Argininosuccinate synthase (ARGSS), EC 6.3.4.5
   L-Aspartate + ATP + L-Citrulline -> AMP + N(omega)-(L-Arginino)succinate + H+ + Diphosphate  (cytosol)
   Genes: NCJNGA_00774

4. Argininosuccinate lyase (ARGSL), EC 4.3.2.1
   N(omega)-(L-Arginino)succinate <-> L-Arginine + Fumarate  (cytosol)
   Genes: NCJNGA_00774 or NCJNGA_02468

5. Arginine decarboxylase (ARGDC), EC 4.1.1.19
   L-Arginine + H+ -> Agmatine + CO2  (cytosol)
   Genes: NCJNGA_04746

6. Agmatinase (AGMT), EC 3.5.3.11
   Agmatine + H2O -> Putrescine + Urea  (cytosol)
   Genes: NCJNGA_02087

7. Putrescine Transaminase (PTRCTA), EC 2.6.1.29, 2.6.1.82
   2-Oxoglutarate + Putrescine -> 4-Aminobutanal + L-Glutamate  (cytosol)
   Genes: NCJNGA_01516

8. Aminobutyraldehyde dehydrogenase (ABUTD), EC 1.2.1.-, 1.2.1.19, 1.2.1.3
   4-Aminobutanal + H2O + NAD+ -> 4-Aminobutanoate + 2 H+ + NADH  (cytosol)
   Genes: NCJNGA_01351 or NCJNGA_03027 or NCJNGA_03536

9. 4-aminobutyrate transaminase (ABTA), EC 2.6.1.19
   4-Aminobutanoate + 2-Oxoglutarate -> L-Glutamate + Succinic semialdehyde  (cytosol)
   Genes: NCJNGA_03970

10. N-acetylglutamate synthase (ACGS), EC 2.3.1.1
   Acetyl-CoA + L-Glutamate -> N-Acetyl-L-glutamate + CoA + H+  (cytosol)
   Genes: NCJNGA_02324 or NCJNGA_03236 or NCJNGA_04680

11. Acetylglutamate kinase (ACGK), EC 2.7.2.8
   N-Acetyl-L-glutamate + ATP -> N-Acetyl-L-glutamyl 5-phosphate + ADP  (cytosol)
   Genes: NCJNGA_04708

12. N-acetyl-g-glutamyl-phosphate reductase (AGPR), EC 1.2.1.38
   N-Acetyl-L-glutamate 5-semialdehyde + NADP+ + Phosphate <-> N-Acetyl-L-glutamyl 5-phosphate + H+ + NADPH  (cytosol)
   Genes: NCJNGA_00672

13. Acetylornithine transaminase (ACOTA), EC 2.6.1.11
   N2-Acetyl-L-ornithine + 2-Oxoglutarate <-> N-Acetyl-L-glutamate 5-semialdehyde + L-Glutamate  (cytosol)
   Genes: NCJNGA_03970

14. N-acetylornithine deacetylase (NACODA)
   N-Acetyl-L-glutamate 5-semialdehyde + H2O -> Acetate + L-Glutamate 5-semialdehyde  (cytosol)
   Genes: NCJNGA_04633

15. L-glutamate 5-semialdehyde dehydratase (spontaneous) (G5SADs)
   L-Glutamate 5-semialdehyde -> 1-Pyrroline-5-carboxylate + H2O + H+  (cytosol)
   Genes: none (spontaneous)

16. 1-pyrroline-5-carboxylate dehydrogenase (P5CD), EC 1.2.1.88, 1.5.1.12
   1-Pyrroline-5-carboxylate + 2 H2O + NAD+ -> L-Glutamate + H+ + NADH  (cytosol)
   Genes: NCJNGA_00715

17. Glutamate 5-kinase (GLU5K), EC 2.7.2.11
   ATP + L-Glutamate -> ADP + L-Glutamate 5-phosphate  (cytosol)
   Genes: NCJNGA_01755

18. Glutamate-5-semialdehyde dehydrogenase (G5SD), EC 1.2.1.41
   L-Glutamate 5-phosphate + H+ + NADPH -> L-Glutamate 5-semialdehyde + NADP+ + Phosphate  (cytosol)
   Genes: NCJNGA_00163

19. Ornithine transaminase (ORNTA), EC 2.6.1.13
   2-Oxoglutarate + Ornithine <-> L-Glutamate 5-semialdehyde + L-Glutamate  (cytosol)
   Genes: NCJNGA_03970

20. 2-keto-4-methylthiobutyrate transamination (UNK3), EC 2.6.1.5, 2.6.1.57
   2-keto-4-methylthiobutyrate + L-Glutamate -> 2-Oxoglutarate + L-Methionine  (cytosol)
   Genes: NCJNGA_00899 or NCJNGA_03492

21. L erythro 4 Hydroxyglutamate2 oxoglutarate aminotransferase (EHGLAT), EC 2.6.1.23
   2-Oxoglutarate + L erythro 4 Hydroxyglutamate -> 4 Hydroxy 2 oxoglutarate + L-Glutamate  (cytosol)
   Genes: NCJNGA_03480

22. Pyrroline-5-carboxylate reductase (P5CR), EC 1.5.1.2
   1-Pyrroline-5-carboxylate + 2 H+ + NADPH -> NADP+ + L-Proline  (cytosol)
   Genes: NCJNGA_00725

23. Ornithine cyclodeaminase (ORNCD), EC 4.3.1.12
   Ornithine <-> Ammonium + L-Proline  (cytosol)
   Genes: NCJNGA_04802

24. Proline dehydrogenase (PROD2), EC 1.5.-.-, 1.5.99.8
   FAD + L-Proline -> 1-Pyrroline-5-carboxylate + FADH2 + H+  (cytosol)
   Genes: NCJNGA_00715

25. Pyrroline-5-carboxylate reductase(nadh) (P5CRx), EC 1.5.1.2, 1.5.99.8
   1-Pyrroline-5-carboxylate + 2 H+ + NADH -> NAD+ + L-Proline  (cytosol)
   Genes: NCJNGA_00725

26. Proline dehydrogenase (q8) (PROD3)
   L-Proline + Ubiquinone-8 -> 1-Pyrroline-5-carboxylate + H+ + Ubiquinol-8  (cytosol)
   Genes: NCJNGA_00715

27. PROR
   L-Proline <-> D-Proline + H+  (cytosol)
   Genes: NCJNGA_00594

28. Succinate-semialdehyde dehydrogenase (NAD) (SSALx), EC 1.2.1.16, 1.2.1.24
   H2O + NAD+ + Succinic semialdehyde -> 2 H+ + NADH + Succinate  (cytosol)
   Genes: NCJNGA_02662 or NCJNGA_04164

29. Succinate-semialdehyde dehydrogenase (NADP) (SSALy), EC 1.2.1.16, 1.2.1.79
   H2O + NADP+ + Succinic semialdehyde -> 2 H+ + NADPH + Succinate  (cytosol)
   Genes: NCJNGA_02662 or NCJNGA_04164

30. Spermidine synthase (SPMS), EC 2.5.1.16
   S-Adenosylmethioninamine + Putrescine -> 5-Methylthioadenosine + H+ + Spermidine  (cytosol)
   Genes: NCJNGA_03998

31. 5  methylthioadenosine phosphorylase (MTAP), EC 2.4.2.28
   5-Methylthioadenosine + Phosphate -> 5-Methylthio-5-deoxy-D-ribose 1-phosphate + Adenine  (cytosol)

32. 5-methylthioribose-1-phosphate isomerase (MTRI), EC 5.3.1.23
   5-Methylthio-5-deoxy-D-ribose 1-phosphate <-> 5-Methylthio-5-deoxy-D-ribulose 1-phosphate  (cytosol)

33. 5-Methylthio-5-deoxy-D-ribulose 1-phosphate dehydratase (MDRPD), EC 4.2.1.109
   5-Methylthio-5-deoxy-D-ribulose 1-phosphate -> 2,3-diketo-5-methylthio-1-phosphopentane + H2O  (cytosol)

34. Arginine racemase (ARGR)
   L-Arginine <-> D-Arginine  (cytosol)

35. L Arginine pyruvate transaminase (ARUH), EC 2.6.1.84
   L-Arginine + Pyruvate <-> 2-Oxoarginine + L-Alanine  (cytosol)
   Genes: NCJNGA_03480

36. Oxoarginine decarboxylase (OARGDC), EC 4.1.1.75
   2-Oxoarginine + H+ -> CO2 + 4-Guanidinobutanal  (cytosol)

37. 4 Guanidinobutanoate (GDBTALDH), EC 1.2.1.54
   4-Guanidinobutanal + H2O + NAD+ -> 4 Guanidinobutanoate + 2 H+ + NADH  (cytosol)
   Genes: NCJNGA_03536

38. 4-Guanidinobutanoate amidinohydrolase (GUDBUTNAH), EC 3.5.3.7
   4 Guanidinobutanoate + H2O -> 4-Aminobutanoate + Urea  (cytosol)

39. Ornithine Decarboxylase (ORNDC), EC 4.1.1.17
   H+ + Ornithine -> CO2 + Putrescine  (cytosol)
   Genes: NCJNGA_04746

40. Adenosylmethionine decarboxylase (ADMDC), EC 4.1.1.50
   S-Adenosyl-L-methionine + H+ -> S-Adenosylmethioninamine + CO2  (cytosol)
   Genes: NCJNGA_04001

41. Aminopeptidase (pro-gly) (AMPTASEPG)
   H2O + L-Prolinylglycine -> Glycine + L-Proline  (cytosol)
   Genes: NCJNGA_02948 or NCJNGA_04518

42. Carbamoyl-phosphate synthase (glutamine-hydrolysing) (CBPS), EC 6.3.5.5
   2 ATP + L-Glutamine + H2O + Bicarbonate -> 2 ADP + Carbamoyl phosphate + L-Glutamate + 2 H+ + Phosphate  (cytosol)
   Genes: NCJNGA_03769 or NCJNGA_03770 or (NCJNGA_03769 and NCJNGA_03770)

43. L hydroxyproline reductase  NADP (HPROb), EC 1.5.1.12, 1.5.1.2
   L 1 Pyrroline 3 hydroxy 5 carboxylate + 2 H+ + NADPH <-> Trans 4 Hydroxy L proline + NADP+  (cytosol)

44. Trans-4-Hydroxy-L-proline:NAD+ 5-oxidoreductase Arginine and proline metabolism EC:1.5.1.2 (HPROx), EC 1.5.1.12
   Trans 4 Hydroxy L proline + NAD+ <-> L 1 Pyrroline 3 hydroxy 5 carboxylate + 2 H+ + NADH  (cytosol)

45. L-1-pyrroline-3-hydroxy-5-carboxylate dehydrogenase (PHCD), EC 1.2.1.88, 1.5.1.12
   L 1 Pyrroline 3 hydroxy 5 carboxylate + 2 H2O + NAD+ -> L erythro 4 Hydroxyglutamate + H+ + NADH  (cytosol)
   Genes: NCJNGA_00715

46. PY5CCR
   L 1 Pyrroline 3 hydroxy 5 carboxylate + NADH + 2 H+ -> Trans 4 Hydroxy L proline + NAD+  (cytosol)
   Genes: NCJNGA_00725

47. PY5CCR2
   L 1 Pyrroline 3 hydroxy 5 carboxylate + NADPH + 2 H+ -> Trans 4 Hydroxy L proline + NADP+  (cytosol)
   Genes: NCJNGA_00725

48. PY5CDHE
   L 1 Pyrroline 3 hydroxy 5 carboxylate + 2 H2O + NADP+ -> L erythro 4 Hydroxyglutamate + H+ + NADPH  (cytosol)
   Genes: NCJNGA_00715